Tryptophan metabolism in Nitratidesulfovibrio vulgaris RCH1
Subsystem of Desulfovibrio_3 (cgj-tang/MAMBO_MCMC_run), a genome-scale metabolic model of Nitratidesulfovibrio vulgaris RCH1. It holds 6 reactions and 4 genes.
The model file names no subsystems; reactions are grouped by the subsystem or pathway that their identifiers have in BiGG, VMH, KEGG or MetaCyc, so a group may be only a fragment of its pathway.

- 4 O2 + 2 3-Hydroxyanthranilate ⇌ 2 H2O2 + 2 H+ + 2 O2- + Cinnavalininate in the cytosol_0. Hydorogen-peroxide:hydrogen-peroxide oxidoreductase (EC 1.11.1.21, 1.11.1.6), encoded by fig|573059.4.peg.3380.
- L-Tryptophan + H+ → CO2 + Tryptamine in the cytosol_0. L-Tryptophan decarboxy-lyase (EC 4.1.1.105, 4.1.1.28), encoded by fig|573059.4.peg.862.
- H2O + L-Tryptophan → NH3 + Pyruvate + indol in the cytosol_0. L tryptophan indole lyase deaminating pyruvate forming (EC 4.1.99.1), encoded by fig|573059.4.peg.2155.
- H2O + NADP + 5-(2'-Formylethyl)-4,6-dihydroxypicolinate ⇌ NADPH + 2 H+ + 5-(2'-Carboxyethyl)-4,6-dihydroxypicolinate in the cytosol_0. rxn03366 (EC 1.2.1.-), encoded by fig|573059.4.peg.2983.
- H2O + NAD + 5-(2'-Formylethyl)-4,6-dihydroxypicolinate ⇌ NADH + 2 H+ + 5-(2'-Carboxyethyl)-4,6-dihydroxypicolinate in the cytosol_0. rxn03365 (EC 1.2.1.-), encoded by fig|573059.4.peg.2983.
- H+ + Indolepyruvate → CO2 + Indoleacetaldehyde in the cytosol_0. 3 indol 3 ylpyruvate carboxy lyase 2 indol 3 ylacetaldehyde forming (EC 4.1.1.43, 4.1.1.74), encoded by fig|573059.4.peg.862.

Genes: fig|573059.4.peg.3380, fig|573059.4.peg.862, fig|573059.4.peg.2155, fig|573059.4.peg.2983